Nitrogen metabolism in Pseudomonas putida KT2440
Subsystem of m9-EX_glc_e7.44-controlContext_Model (extrevaro/e-merlin), a genome-scale metabolic model of Pseudomonas putida KT2440. It holds 9 reactions and 8 genes.
The model file names no subsystems; reactions are grouped by the subsystem or pathway that their identifiers have in BiGG, VMH, KEGG or MetaCyc, so a group may be only a fragment of its pathway.

1. Allantoinase, EC 3.5.2.5
   Allantoin + H2O → Allantoate + H+  (cytosol)
   Genes: PP_4286

2. Carbamate kinase, EC 2.7.2.2
   ATP C10H12N5O13P3 + CO2 + Ammonium ⇌ ADP C10H12N5O10P2 + Carbamoyl phosphate + 2 H+  (cytosol)
   Genes: PP_0999

3. Carboxylic acid dissociation
   CO2 + H2O ⇌ Carbonic acid  (cytosol)
   Genes: PP_0100

4. Nitric oxide dioxygenase, EC 1.14.12.17
   2 Nitric oxide + 2 O2 + NADH → H+ + 2 Nitrate + NAD+  (cytosol)
   Genes: PP_0808

5. Nitrate reductase (NADH), EC 1.7.1.1, 1.7.1.2
   H+ + Nitrate + NADH → H2O + Nitrite + NAD+  (cytosol)
   Genes: PP_1703

6. Nitric oxide dioxygenase, EC 1.14.12.17
   2 Nitric oxide + 2 O2 + NADPH → H+ + 2 Nitrate + NADP+  (cytosol)
   Genes: PP_0808

7. Ureidoglycolate hydrolase, EC 3.5.1.116, 3.5.3.19
   2 H+ + H2O + (-)-Ureidoglycolate → CO2 + Glyoxylate + 2 Ammonium  (cytosol)
   Genes: PP_4288

8. Agmatine deaminase, EC 3.5.3.12
   Agmatine + H2O → N-Carbamoylputrescine + H+ + Ammonium  (cytosol)
   Genes: PP_0266

9. N-carbamoylputrescine amidohydrolase
   N-Carbamoylputrescine + 2 H+ + 2 H2O → Bicarbonate + Ammonium + Putrescine  (cytosol)
   Genes: PP_5340